Lactobacillus paracasei subsp. paracasei Lpp229 (Tjmoutinho/Lactobacillus): Exchange and demand reactions
Organism: Lacticaseibacillus paracasei subsp. paracasei Lpp229
105 reactions.

Boundary reactions, extracellular, both ways: H+; L-methionine R-oxide; Pb; Glycine; L-alanylglycine; ala-L-Thr-L; ala-L-glu-L; Salicin; Cd2+; GLUM; D-Fructose; Glycerol-3-phosphate; H2O; Cu2+; D-Mannitol; Cys-Gly; GLCN; NH3; hexanesulfonate; Fe2+; Maltose; Glycerol; Gly-Met; Phosphate; L-Methionine; Choline sulfate; Zn2+; Choline; ala-L-asp-L; Sucrose; Melibiose; ethanesulfonate; Dulcose; Taurine; Gly-Phe; D-Serine; L-Serine; D-Methionine; N-Acetyl-D-glucosamine; Butyro-betaine; Gly-Cys; Ursin; LACT; XAN; Gly-Gln; Riboflavin; Amylotriose; Sorbitol; D-Alanine; Mg; D-Mannose; Thyminose; Isethionate; butanesulfonate; L-Lysine; BET; Gly-Tyr; fe3; Na+; Mn2+; Co2+; ARSENOBETAINE; L-Methionine S-oxide; Hg2+; Ala-Leu; L-Cysteate; gly-asp-L; D-Glucose; MOPS; TRHL; D-Ribose; crotonobetaine; Sulfoacetate; gly-pro-L; Maltohexaose; Gly-Leu; O2; gly-glu-L; methanesulfonate; Ala-Gln; Uracil; L-Glutamine; met-L-ala-L; gly-asn-L; K+; Ala-His; Thiamin; CELB; L-Inositol; CO2; L-Arginine; L-Isoleucine; Folate; Sulfate; Ca2+; ocdca; Heme; L-Valine; L-Tryptophan; PAN; Spermidine; Cl-; Nicotinamide ribonucleotide; Menaquinone 7.

Boundary reactions, cytosol, both ways: Biomass.